One subsystem of CAG-269_sp904419495 (ParkinsonLab/Chicken_microbiome), a genome-scale metabolic model of an organism or community that the file does not name: 22 reactions and 8 genes.

1. 2-phospho-D-glycerate hydro-lyase (phosphoenolpyruvate-forming), EC 4.2.1.11
   2-Phospho-D-glycerate ⇌ H2O + Phosphoenolpyruvate  (cytosol)
   Genes: k141_881_3271_4509

2. ATP:pyruvate 2-O-phosphotransferase, EC 2.7.1.40
   H+ + ADP + Phosphoenolpyruvate → ATP + Pyruvate  (cytosol)
   Genes: k141_591_5288_6661

3. GTP:pyruvate 2-O-phosphotransferase, EC 2.7.1.40
   H+ + Phosphoenolpyruvate + GDP → Pyruvate + GTP  (cytosol)
   Genes: k141_591_5288_6661

4. CTP:pyruvate 2-O-phosphotransferase, EC 2.7.1.40
   H+ + Phosphoenolpyruvate + CDP → Pyruvate + CTP  (cytosol)
   Genes: k141_591_5288_6661

5. UTP:pyruvate 2-O-phosphotransferase, EC 2.7.1.40
   H+ + UDP + Phosphoenolpyruvate → Pyruvate + UTP  (cytosol)
   Genes: k141_591_5288_6661

6. ITP:pyruvate 2-O-phosphotransferase, EC 2.7.1.40
   H+ + Phosphoenolpyruvate + IDP → Pyruvate + ITP  (cytosol)
   Genes: k141_591_5288_6661

7. dATP:pyruvate 2-O-phosphotransferase, EC 2.7.1.40
   H+ + Phosphoenolpyruvate + dADP → Pyruvate + dATP  (cytosol)
   Genes: k141_591_5288_6661

8. dGTP:pyruvate 2-O-phosphotransferase, EC 2.7.1.40
   H+ + Phosphoenolpyruvate + dGDP → Pyruvate + dGTP  (cytosol)
   Genes: k141_591_5288_6661

9. NTP:pyruvate O2-phosphotransferase, EC 2.7.1.40
   H+ + Phosphoenolpyruvate + NDP → Pyruvate + NTP  (cytosol)
   Genes: k141_591_5288_6661

10. D-glucose-6-phosphate aldose-ketose-isomerase, EC 5.3.1.9
   D-glucose-6-phosphate ⇌ D-fructose-6-phosphate  (cytosol)
   Genes: k141_591_2276_3577

11. beta-D-Glucose 6-phosphate ketol-isomerase, EC 5.3.1.9
   beta-D-Glucose 6-phosphate ⇌ D-fructose-6-phosphate  (cytosol)
   Genes: k141_591_2276_3577

12. D-fructose-1,6-bisphosphate D-glyceraldehyde-3-phosphate-lyase (glycerone-phosphate-forming), EC 4.1.2.13, 4.1.2.7
   D-fructose-1,6-bisphosphate ⇌ Glycerone-phosphate + Glyceraldehyde3-phosphate  (cytosol)
   Genes: k141_414_7794_8714

13. D-glyceraldehyde-3-phosphate aldose-ketose-isomerase, EC 5.3.1.1
   Glyceraldehyde3-phosphate ⇌ Glycerone-phosphate  (cytosol)
   Genes: k141_973_13591_14334

14. Sedoheptulose 1,7-bisphosphate D-glyceraldehyde-3-phosphate-lyase, EC 4.1.2.13, 4.1.2.7
   Sedoheptulose 1,7-bisphosphate ⇌ Glycerone-phosphate + D-Erythrose4-phosphate  (cytosol)
   Genes: k141_414_7794_8714

15. D-Fructose 1-phosphate D-glyceraldehyde-3-phosphate-lyase, EC 4.1.2.13, 4.1.2.7
   D-fructose-1-phosphate ⇌ Glycerone-phosphate + D-Glyceraldehyde  (cytosol)
   Genes: k141_414_7794_8714

16. beta-D-fructose-1,6-bisphosphate D-glyceraldehyde-3-phosphate-lyase (glycerone-phosphate-forming), EC 4.1.2.13, 4.1.2.7
   1,6-di-O-phosphonato-beta-D-fructofuranose ⇌ Glycerone-phosphate + Glyceraldehyde3-phosphate  (cytosol)
   Genes: k141_414_7794_8714

17. D-Glyceraldehyde-3-phosphate:NAD+ oxidoreductase(phosphorylating), EC 1.2.1.12
   Phosphate + NAD + Glyceraldehyde3-phosphate ⇌ H+ + NADH + 1,3-Bisphospho-D-glycerate  (cytosol)
   Genes: k141_973_7904_8875

18. ATP:3-phospho-D-glycerate 1-phosphotransferase, EC 2.7.2.3
   ATP + 3-Phosphoglycerate ⇌ ADP + 1,3-Bisphospho-D-glycerate  (cytosol)
   Genes: k141_973_11370_12551

19. 2-Phospho-D-glycerate 2,3-phosphomutase, EC 5.4.2.12
   2-Phospho-D-glycerate ⇌ 3-Phosphoglycerate  (cytosol)
   Genes: k141_973_14379_15908

20. alpha-D-Glucose 6-phosphate ketol-isomerase, EC 5.3.1.9
   D-glucose-6-phosphate ⇌ beta-D-Glucose 6-phosphate  (cytosol)
   Genes: k141_591_2276_3577

21. 3-Phospho-D-erythronate hydro-lyase, EC 4.2.1.11
   3-Phospho-D-erythronate ⇌ H2O + Phosphoenol-4-deoxy-3-tetrulosonate  (cytosol)
   Genes: k141_881_3271_4509

22. alpha-D-Glucose 6-phosphate ketol-isomerase, EC 5.3.1.9
   6-O-phosphonato-alpha-D-glucopyranose ⇌ 6-O-phosphonato-beta-D-fructofuranose  (cytosol)
   Genes: k141_591_2276_3577

Subsystem: glycolysis III (from glucose)